One subsystem of Path2Models BMID000000140972, a genome-scale metabolic model of Cupriavidus necator (strain ATCC 43291 / DSM 13513 / N-1): 8 reactions and 33 genes.
The model assigns no subsystems; reactions are grouped by the KEGG pathway of their KEGG reaction, so a group may be only a fragment of its pathway. Arrows are two-way because the pipeline did not curate directions.

reaction | equation | compartment | EC | gene rule | PMID
R03898 | H2O + citraconate(2-) <=> D-erythro-3-methylmalate(2-) | intracellular | 4.2.1.35 | leuD or leuC or CNE_RS18335 or CNE_RS18340 or leuC or leuD or CNE_RS31320 or leuC or leuD or CNE_RS37790 or CNE_RS37795 | -
(2R,3S)-3-methylmalate:NAD+ oxidoreductase | NADH(2-) + CO(2) + 2-oxobutanoate <=> D-erythro-3-methylmalate(2-) + NAD(+) | intracellular | 1.1.1.85, 1.1.1.n5 | leuB or CNE_RS34970 | -
(R)-2-Methylmalate hydro-lyase | H2O + citraconate(2-) <=> D-citramalate(2-) | intracellular | 4.2.1.35 | leuD or leuC or CNE_RS18335 or CNE_RS18340 or leuC or leuD or CNE_RS31320 or leuC or leuD or CNE_RS37790 or CNE_RS37795 | -
pyruvate:pyruvate acetaldehydetransferase (decarboxylating) | H(+) + 2 pyruvate <=> CO(2) + 2-acetyllactate | intracellular | 2.2.1.6, 4.1.3.18 | CNE_RS04750 or ilvN or CNE_RS10395 or CNE_RS20710 or CNE_RS30390 or CNE_RS30505 or CNE_RS30850 or CNE_RS34840 or MetaCyc_GH0Z_7319_MONOMER or MetaCyc_GH0Z_7445_MONOMER or MetaCyc_GH0Z_6212_MONOMER or MetaCyc_GH0Z_6234_MONOMER or MetaCyc_GH0Z_6308_MONOMER or MetaCyc_GH0Z_978_MONOMER or MetaCyc_GH0Z_979_MONOMER or MetaCyc_GH0Z_2136_MONOMER or MetaCyc_GH0Z_7764_MONOMER or MetaCyc_GH0Z_4229_MONOMER or MetaCyc_GH0Z_4372_MONOMER | -
4-hydroxy-4-methyl-2-oxoglutarate pyruvate-lyase (pyruvate-forming) | 2 pyruvate <=> 4-hydroxy-4-methyl-2-oxoglutarate(2-) | intracellular | 4.1.3.17 | CNE_RS34365 or CNE_RS34510 | -
Itaconate:CoA ligase (ADP-forming) | CoA + itaconate(2-) + ATP <=> itaconyl-CoA(5-) + ADP + phosphate | intracellular | 6.2.1.5 | sucC or sucD | -
L-erythro-3-Methylmalyl-CoA glyoxylate-lyase (propanoyl-CoA-forming) | glyoxylate + propionyl-CoA(4-) <=> (2R,3S)-β-methylmalyl-CoA | intracellular | 4.1.3.24 | CNE_RS34810 | -
(3S)-citramalyl-CoA pyruvate-lyase (acetyl-CoA-forming) | acetyl-CoA(4-) + pyruvate <=> (3S)-citramalyl-CoA(5-) | intracellular | 4.1.3.22, 4.1.3.24, 4.1.3.25 | CNE_RS34810 | -

Genes: leuD, leuC, CNE_RS18335, CNE_RS18340, CNE_RS31320, CNE_RS37790, CNE_RS37795, leuB, CNE_RS34970, CNE_RS04750, ilvN, CNE_RS10395, CNE_RS20710, CNE_RS30390, CNE_RS30505, CNE_RS30850, CNE_RS34840, MetaCyc_GH0Z_7319_MONOMER, MetaCyc_GH0Z_7445_MONOMER, MetaCyc_GH0Z_6212_MONOMER, MetaCyc_GH0Z_6234_MONOMER, MetaCyc_GH0Z_6308_MONOMER, MetaCyc_GH0Z_978_MONOMER, MetaCyc_GH0Z_979_MONOMER, MetaCyc_GH0Z_2136_MONOMER, MetaCyc_GH0Z_7764_MONOMER, MetaCyc_GH0Z_4229_MONOMER, MetaCyc_GH0Z_4372_MONOMER, CNE_RS34365, CNE_RS34510, sucC, sucD, CNE_RS34810

Subsystem: C5-Branched dibasic acid metabolism